One subsystem of Carnobacterium_maltaromaticum_S44_bc39_testmultiplegenomes (TheMEMOLab/SalmonMicrobialGenomeAtlas_SMGA), a genome-scale metabolic model of Carnobacterium maltaromaticum: 9 reactions and 16 genes.

1. 1-deoxy-D-xylulose reductoisomerase, reversible
   1-deoxy-D-xylulose 5-phosphate + H+ + NADPH <-> 2-C-methyl-D-erythritol 4-phosphate + NADP+  (cytosol)
   Genes: Carnobacterium_maltaromaticum_S44_bc39__testmultiplegenomes.RAST.CDS.2248 or Carnobacterium_maltaromaticum_S44_bc39__testmultiplegenomes.RAST.CDS.2247

2. 2-C-methyl-D-erythritol 4-phosphate cytidylyltransferase, EC 2.7.7.60
   2-C-methyl-D-erythritol 4-phosphate + CTP + H+ -> 4-(cytidine 5-diphospho)-2-C-methyl-D-erythritol + Diphosphate  (cytosol)
   Genes: Carnobacterium_maltaromaticum_S44_bc39__testmultiplegenomes.RAST.CDS.571 or Carnobacterium_maltaromaticum_S44_bc39__testmultiplegenomes.RAST.CDS.438 or Carnobacterium_maltaromaticum_S44_bc39__testmultiplegenomes.RAST.CDS.3680 or Carnobacterium_maltaromaticum_S44_bc39__testmultiplegenomes.RAST.CDS.3235 or Carnobacterium_maltaromaticum_S44_bc39__testmultiplegenomes.RAST.CDS.4230 or Carnobacterium_maltaromaticum_S44_bc39__testmultiplegenomes.RAST.CDS.3732 or Carnobacterium_maltaromaticum_S44_bc39__testmultiplegenomes.RAST.CDS.901 or Carnobacterium_maltaromaticum_S44_bc39__testmultiplegenomes.RAST.CDS.4076 or Carnobacterium_maltaromaticum_S44_bc39__testmultiplegenomes.RAST.CDS.4057 or Carnobacterium_maltaromaticum_S44_bc39__testmultiplegenomes.RAST.CDS.2754 or Carnobacterium_maltaromaticum_S44_bc39__testmultiplegenomes.RAST.CDS.815

3. geranylgeranyltranstransferase, EC 2.5.1.81
   2-trans,6-trans,10-trans-geranylgeranyl diphosphate(3-) + Isopentenyl diphosphate -> all-trans-Pentaprenyl diphosphate + Diphosphate  (cytosol)
   Genes: Carnobacterium_maltaromaticum_S44_bc39__testmultiplegenomes.RAST.CDS.4064 or Carnobacterium_maltaromaticum_S44_bc39__testmultiplegenomes.RAST.CDS.4065

4. trans-pentaprenyltranstransferase, EC 2.5.1.-
   Isopentenyl diphosphate + all-trans-Pentaprenyl diphosphate -> all-trans-Hexaprenyl diphosphate + Diphosphate  (cytosol)
   Genes: Carnobacterium_maltaromaticum_S44_bc39__testmultiplegenomes.RAST.CDS.4064 or Carnobacterium_maltaromaticum_S44_bc39__testmultiplegenomes.RAST.CDS.4065

5. trans-hexaprenyltranstransferase, EC 2.5.1.-
   all-trans-Hexaprenyl diphosphate + Isopentenyl diphosphate -> all-trans-Heptaprenyl diphosphate + Diphosphate  (cytosol)
   Genes: Carnobacterium_maltaromaticum_S44_bc39__testmultiplegenomes.RAST.CDS.4065 and Carnobacterium_maltaromaticum_S44_bc39__testmultiplegenomes.RAST.CDS.4064

6. all-trans-Heptaprenyltransferase
   all-trans-Heptaprenyl diphosphate + Isopentenyl diphosphate -> all-trans-Octaprenyl diphosphate + Diphosphate  (cytosol)

7. di-trans,poly-cis-Decaprenyl-diphosphate:isopentenyl-diphosphate
   7 Isopentenyl diphosphate + trans,trans,cis-Geranylgeranyl diphosphate -> 7 Diphosphate + Undecaprenyl diphosphate  (cytosol)

8. 2-C-methyl-D-erythritol 2,4-cyclodiphosphate synthase, EC 4.6.1.12
   2-phospho-4-(cytidine 5-diphospho)-2-C-methyl-D-erythritol -> 2-C-methyl-D-erythritol 2,4-cyclodiphosphate + CMP  (cytosol)
   Genes: Carnobacterium_maltaromaticum_S44_bc39__testmultiplegenomes.RAST.CDS.4075

9. prenyl transferase
   Farnesyl diphosphate + 4 Isopentenyl diphosphate -> all-trans-Heptaprenyl diphosphate + 4 Diphosphate  (cytosol)
   Genes: Carnobacterium_maltaromaticum_S44_bc39__testmultiplegenomes.RAST.CDS.4064 or Carnobacterium_maltaromaticum_S44_bc39__testmultiplegenomes.RAST.CDS.4065

Subsystem: Terpenoid backbone biosynthesis